Cardiolipin Biosynthesis CL(14:0/16:0/22:6(4Z,7Z,10Z,13Z,16Z,19Z)/22:6(4Z,7Z,10Z,13Z,16Z,19Z)) (PW201663)

Organism: Homo sapiens
Category: Metabolic

Description:
Cardiolipin (CL) is an important component of the inner mitochondrial membrane where it constitutes about 20% of the total lipid composition. It is essential for the optimal function of numerous enzymes that are involved in mitochondrial energy metabolism (Wikipedia). Cardiolipin biosynthesis occurs mainly in the mitochondria, but there also exists an alternative synthesis route for CDP-diacylglycerol that takes place in the endoplasmic reticulum. This second route may supplement this pathway. All membrane-localized enzymes are coloured dark green in the image. First, dihydroxyacetone phosphate (or glycerone phosphate) from glycolysis is used by the cytosolic enzyme glycerol-3-phosphate dehydrogenase [NAD(+)] to synthesize sn-glycerol 3-phosphate. Second, the mitochondrial outer membrane enzyme glycerol-3-phosphate acyltransferase esterifies an acyl-group to the sn-1 position of sn-glycerol 3-phosphate to form 1-acyl-sn-glycerol 3-phosphate (lysophosphatidic acid or LPA). Third, the enzyme 1-acyl-sn-glycerol-3-phosphate acyltransferase converts LPA into phosphatidic acid (PA or 1,2-diacyl-sn-glycerol 3-phosphate) by esterifying an acyl-group to the sn-2 position of the glycerol backbone. PA is then transferred to the inner mitochondrial membrane to continue cardiolipin synthesis. Fourth, magnesium-dependent phosphatidate cytidylyltransferase catalyzes the conversion of PA into CDP-diacylglycerol. Fifth, CDP-diacylglycerol--glycerol-3-phosphate 3-phosphatidyltransferase synthesizes phosphatidylglycerophosphate (PGP). Sixth, phosphatidylglycerophosphatase and protein-tyrosine phosphatase dephosphorylates PGP to form phosphatidylglycerol (PG). Last, cardiolipin synthase catalyzes the synthesis of cardiolipin by transferring a phosphatidyl group from a second CDP-diacylglycerol to PG. It requires a divalent metal cation cofactor.

Reactions among these elements:
1. Dihydroxyacetone phosphate + NADH => Glycerol 3-phosphate + NAD; enzyme: Glycerol-3-phosphate dehydrogenase [NAD(+)], cytoplasmic (GPD1)
2. CDP-DG(14:0/16:0) + Glycerol 3-phosphate => PGP(14:0/16:0) + Cytidine monophosphate; enzyme: CDP-diacylglycerol--glycerol-3-phosphate 3-phosphatidyltransferase, mitochondrial
3. Tetradecanoyl-CoA  + Glycerol 3-phosphate => Coenzyme A + LysoPA(14:0/0:0); enzyme: Glycerol-3-phosphate acyltransferase (GPAM), glycerol-3-phosphate acyltransferase

Proteins:
Glycerol-3-phosphate dehydrogenase [NAD(+)], cytoplasmic (GPD1, P21695); 1-Acyl-sn-glycerol-3-phosphate acyltransferase epsilon (AGPAT5, Q9NUQ2); Phosphatidate cytidylyltransferase 2 (CDS2, O95674); CDP-diacylglycerol--glycerol-3-phosphate 3-phosphatidyltransferase, mitochondrial (PGS1, Q32NB8); Phosphatidylglycerophosphatase and protein-tyrosine phosphatase 1 (PTPMT1, Q8WUK0); Cardiolipin synthase (CRLS1, Q9UJA2); Glycerol-3-phosphate acyltransferase

Genes in the diagram:
GPAM

Metabolites:
CDP-DG(14:0/16:0); CDP-DG(22:6(4Z,7Z,10Z,13Z,16Z,19Z)/22:6(4Z,7Z,10Z,13Z,16Z,19Z)); Coenzyme A; Cytidine monophosphate; Cytidine triphosphate; Dihydroxyacetone phosphate; Glycerol 3-phosphate; Hydrogen Ion; LysoPA(14:0/0:0); NAD; NADH; PA(14:0/16:0); PG(16:0/16:0); PGP(14:0/16:0); Phosphate; Pyrophosphate; Tetradecanoyl-CoA ; Water

References:
PMID 16678169, PMID 21173190, PMID 22409430, PMID 16460752